One subsystem of Pichia pastoris genome-scale metabolic model (pkocabas80/iPichia2), a genome-scale metabolic model of Komagataella pastoris: 8 reactions.

reaction | equation | compartment | EC | gene rule | PMID
Fab protein | 30.6 H2O + 0.336 l-glutamine + 0.372 l-glutamate + 39.873 ATP + 0.053 l-methionine + 1.168 l-serine + 0.495 l-alanine + 0.407 l-aspartate + 0.637 glycine + 0.248 l-asparagine + 0.336 l-arginine + 0.124 l-tryptophan + 0.389 l-phenylalanine + 0.513 l-lysine + 0.283 l-tyrosine + 0.903 l-threonine + 0.23 l-cysteine + 0.726 l-leucine + 0.177 l-histidine + 0.867 l-valine + 0.743 l-proline + 0.265 l-isoleucine -> 39.873 h+ + 39.873 phosphate + 39.873 ADP + fabaa | cytosol | - | - | -
total fab g/g fab | 0.997 fabaa + 0.003 fabrna + 2.84e-05 fabdna -> fab | cytosol | - | - | -
FAB RNA mmol/g | 4.352 H2O + 7.46 ATP + 0.673 AMP + 0.728 UMP + 0.961 GMP + 0.782 CMP -> 7.46 h+ + 7.46 phosphate + 7.46 ADP + fabrna | cytosol | - | - | -
FAB DNA mmol/g | 7.819 H2O + 11.077 ATP + 0.763 DAMP + 0.668 DTMP + 1.007 DCMP + 0.819 DGMP -> 11.077 h+ + 11.077 phosphate + 11.077 ADP + fabdna | cytosol | - | - | -
ROL protein | 30.062 H2O + 0.44 l-glutamine + 0.305 l-glutamate + 39.172 ATP + 0.034 l-methionine + 0.813 l-serine + 0.508 l-alanine + 0.44 l-aspartate + 0.711 glycine + 0.373 l-asparagine + 0.305 l-arginine + 0.102 l-tryptophan + 0.508 l-phenylalanine + 0.508 l-lysine + 0.406 l-tyrosine + 0.745 l-threonine + 0.203 l-cysteine + 0.576 l-leucine + 0.203 l-histidine + 0.88 l-valine + 0.508 l-proline + 0.542 l-isoleucine -> 39.172 h+ + 39.172 phosphate + 39.172 ADP + rolaa | cytosol | - | - | - Closed in the default model.
total ROL g/g ROL | 0.997 rolaa + 0.003 rolrna + 2.84e-05 roldna -> rol | cytosol | 4.1.2.53 | - | - Closed in the default model.
ROL RNA mmol/g | 4.342 H2O + 7.444 ATP + 0.977 AMP + 0.716 UMP + 0.808 GMP + 0.601 CMP -> 7.444 h+ + 7.444 phosphate + 7.444 ADP + rolrna | cytosol | 4.2.1.90 | - | - Closed in the default model.
ROL DNA mmol/g | 7.838 H2O + 11.104 ATP + 0.754 DAMP + 1.028 DTMP + 0.851 DCMP + 0.633 DGMP -> 11.104 h+ + 11.104 phosphate + 11.104 ADP + roldna | cytosol | - | - | - Closed in the default model.

Subsystem: Recombinant protein production